Pathway: Citrate cycle (TCA cycle) - Corynebacterium diphtheriae INCA 402
KEGG pathway cdh00020
Organism: Corynebacterium diphtheriae INCA 402 (Prokaryotes > Bacteria > Actinomycetota > Corynebacterium)
Genes are placed on KEGG's reference pathway by orthology. The organism may not use every step.
Class: Metabolism > Carbohydrate metabolism

[Citrate cycle (TCA cycle, Krebs cycle) (module M00009, complete in this genome)]
(1) Acetyl-CoA + Oxaloacetate <=> Citrate. Citrate + CoA <=> Acetyl-CoA + H2O + Oxaloacetate (R00351, EC 2.3.3.1). Catalysed by citrate synthase: gltA (CDB402_0695).
(2) Citrate <=> Isocitrate. Citrate <=> cis-Aconitate + H2O (R01325, EC 4.2.1.3). Catalysed by aconitate hydratase: acn (CDB402_1188). Then: Isocitrate <=> cis-Aconitate + H2O (R01900, EC 4.2.1.3). Catalysed by aconitate hydratase: acn. Alternatively: Citrate <=> Isocitrate (R01324, EC 4.2.1.3). Catalysed by aconitate hydratase: acn.
(3) Isocitrate => 2-Oxoglutarate. Isocitrate + NADP+ <=> Oxalosuccinate + NADPH + H+ (R01899, EC 1.1.1.42). Catalysed by isocitrate dehydrogenase: icd (CDB402_0543). Then: Oxalosuccinate <=> 2-Oxoglutarate + CO2 (R00268, EC 1.1.1.42). Catalysed by isocitrate dehydrogenase: icd. Alternatively: Isocitrate + NADP+ <=> 2-Oxoglutarate + CO2 + NADPH + H+ (R00267, EC 1.1.1.42). Catalysed by isocitrate dehydrogenase: icd.
(4) 2-Oxoglutarate + Enzyme N6-(lipoyl)lysine => [Dihydrolipoyllysine-residue succinyltransferase] S-succinyldihydrolipoyllysine. 2-Oxoglutarate + Thiamin diphosphate <=> 3-Carboxy-1-hydroxypropyl-ThPP + CO2 (R00621, EC 1.2.4.2). Catalysed by multifunctional 2-oxoglutarate metabolism enzyme: sucA (CDB402_0878). Then: 3-Carboxy-1-hydroxypropyl-ThPP + Enzyme N6-(lipoyl)lysine <=> [Dihydrolipoyllysine-residue succinyltransferase] S-succinyldihydrolipoyllysine + Thiamin diphosphate (R03316, EC 1.2.4.2). Catalysed by multifunctional 2-oxoglutarate metabolism enzyme: sucA. Alternatively: 2-Oxoglutarate + Enzyme N6-(lipoyl)lysine <=> [Dihydrolipoyllysine-residue succinyltransferase] S-succinyldihydrolipoyllysine + CO2 (R01700, EC 1.2.4.2). Catalysed by multifunctional 2-oxoglutarate metabolism enzyme: sucA.
(5) [Dihydrolipoyllysine-residue succinyltransferase] S-succinyldihydrolipoyllysine <=> Succinyl-CoA + Enzyme N6-(dihydrolipoyl)lysine. Succinyl-CoA + Enzyme N6-(dihydrolipoyl)lysine <=> CoA + [Dihydrolipoyllysine-residue succinyltransferase] S-succinyldihydrolipoyllysine (R02570, EC 2.3.1.61). Catalysed by multifunctional 2-oxoglutarate metabolism enzyme: sucA.
(6) Enzyme N6-(dihydrolipoyl)lysine <=> Enzyme N6-(lipoyl)lysine. Enzyme N6-(dihydrolipoyl)lysine + NAD+ <=> Enzyme N6-(lipoyl)lysine + NADH + H+ (R07618, EC 1.8.1.4). Catalysed by dihydrolipoyl dehydrogenase: lpd (CDB402_0284).
(7) Succinyl-CoA <=> Succinate. Succinyl-CoA + Acetate <=> Acetyl-CoA + Succinate (R10343, EC 2.8.3.18). Catalysed by succinyl-CoA:acetate CoA-transferase: cat1 (CDB402_1772).
(8) Succinate <=> Fumarate. Quinone + Succinate <=> Hydroquinone + Fumarate (R02164, EC 1.3.5.1). Catalysed by succinate dehydrogenase flavoprotein subunit: sdhA (CDB402_0287); succinate dehydrogenase iron-sulfur subunit: sdhC (CDB402_0288); succinate dehydrogenase cytochrome b subunit: sdhB (CDB402_0286).
(9) Fumarate <=> (S)-Malate. (S)-Malate <=> Fumarate + H2O (R01082, EC 4.2.1.2). Catalysed by fumarate hydratase, class II: fum (CDB402_0816).
(10) (S)-Malate => Oxaloacetate. (S)-Malate + NAD+ <=> Oxaloacetate + NADH + H+ (R00342, EC 1.1.1.37). Catalysed by malate dehydrogenase: mdh (CDB402_1675). Alternatively: (S)-Malate + Quinone <=> Oxaloacetate + Hydroquinone (R00361, EC 1.1.5.4). Catalysed by malate dehydrogenase (quinone): mqo (CDB402_1401).

[Pyruvate oxidation, pyruvate => acetyl-CoA (module M00307, complete in this genome)]
(1) Pyruvate + Thiamin diphosphate => 2-(alpha-Hydroxyethyl)thiamine diphosphate. Pyruvate + Thiamin diphosphate <=> 2-(alpha-Hydroxyethyl)thiamine diphosphate + CO2 (R00014, EC 1.2.4.1). Catalysed by pyruvate dehydrogenase E1 component: aceE (CDB402_1578).
(2) 2-(alpha-Hydroxyethyl)thiamine diphosphate + Enzyme N6-(lipoyl)lysine <=> [Dihydrolipoyllysine-residue acetyltransferase] S-acetyldihydrolipoyllysine + Thiamin diphosphate (R03270, EC 1.2.4.1). Catalysed by pyruvate dehydrogenase E1 component: aceE.
(3) [Dihydrolipoyllysine-residue acetyltransferase] S-acetyldihydrolipoyllysine <=> Acetyl-CoA + Enzyme N6-(dihydrolipoyl)lysine. Acetyl-CoA + Enzyme N6-(dihydrolipoyl)lysine <=> CoA + [Dihydrolipoyllysine-residue acetyltransferase] S-acetyldihydrolipoyllysine (R02569, EC 2.3.1.12). Catalysed by pyruvate dehydrogenase E2 component (dihydrolipoyllysine-residue acetyltransferase): sucB (CDB402_1542).
  Alternative to steps 1-3: Pyruvate => Acetyl-CoA. Pyruvate + CoA + NAD+ <=> Acetyl-CoA + CO2 + NADH + H+ (R00209, EC 1.2.1.104). Catalysed by pyruvate dehydrogenase E1 component: aceE; dihydrolipoyl dehydrogenase: lpd; pyruvate dehydrogenase E2 component (dihydrolipoyllysine-residue acetyltransferase): sucB.
(4) Enzyme N6-(dihydrolipoyl)lysine <=> Enzyme N6-(lipoyl)lysine. Reaction R07618 (lpd), as in step 6 of module M00009.

[Further reactions]
  Oxaloacetate => Phosphoenolpyruvate. GTP + Oxaloacetate <=> GDP + Phosphoenolpyruvate + CO2 (R00431, EC 4.1.1.32). Catalysed by phosphoenolpyruvate carboxykinase (GTP): pck (CDB402_2040).
  Oxaloacetate => Phosphoenolpyruvate. ITP + Oxaloacetate <=> IDP + Phosphoenolpyruvate + CO2 (R00726, EC 4.1.1.32). Catalysed by phosphoenolpyruvate carboxykinase (GTP): pck.
  Pyruvate => Oxaloacetate. ATP + Pyruvate + HCO3- <=> ADP + Orthophosphate + Oxaloacetate (R00344, EC 6.4.1.1). Catalysed by pyruvate carboxylase: pyc (CDB402_0561).

[Modules complete in this genome]
  Citrate cycle, first carbon oxidation, oxaloacetate => 2-oxoglutarate (M00010)
  Citrate cycle, second carbon oxidation, 2-oxoglutarate => oxaloacetate (M00011)
  Gluconeogenesis, oxaloacetate => fructose-6P (M00003)
  Citrate cycle (TCA cycle, Krebs cycle) (M00009)
  Pyruvate oxidation, pyruvate => acetyl-CoA (M00307)
